model (cdalldorf/coralme): Glycolysis
Organism: an organism or community that the file does not name
3 reactions and 5 genes.
The model file names no subsystems; reactions are grouped by the subsystem or pathway that their identifiers have in BiGG, VMH, KEGG or MetaCyc, so a group may be only a fragment of its pathway.

1. Dehydrogluconokinase (2DHGLCK), EC 2.7.1.13, 2.7.1.45
   2-Dehydro-D-gluconate + ATP + 2 H+ -> 6-Phospho-2-dehydro-D-gluconate + ADP  (cytosol)
   Genes: G_PA14_35340 [JHW37_14255]

2. Phosphogluconate 2 dehydrogenase (PGLCNDH), EC 1.1.1.43
   6-Phospho-2-dehydro-D-gluconate + NADPH <-> 6-Phospho-D-gluconate + 2 H+ + NADP+  (cytosol)
   Genes: G_PA14_35320 [JHW37_14245]

3. GADktpp, EC 1.1.99.3
   FAD [cytosol] + D-Gluconate [periplasm] <-> 2-Dehydro-D-gluconate [periplasm] + FADH2 [cytosol]
   Genes: G_PA14_35300 [JHW37_14240] and G_PA14_35290 [JHW37_14235] and G_PA14_35270 [JHW37_14230]

Genes: G_PA14_35340, G_PA14_35320, G_PA14_35300, G_PA14_35290, G_PA14_35270